83554.74 (emmamglass/PATHGENN): Glycine, serine and threonine metabolism
Organism: Chlamydia psittaci
8 reactions and 8 genes.
The model file names no subsystems; reactions are grouped by the subsystem or pathway that their identifiers have in BiGG, VMH, KEGG or MetaCyc, so a group may be only a fragment of its pathway.
Identifiers like chp:CPSIT_0250 are KEGG genes, often of other species, which seem to stand in for this genome's matching genes.

- L-Serine + Tetrahydrofolate <=> H2O + Glycine + 5-10-Methylenetetrahydrofolate in the cytosol. 5,10-Methylenetetrahydrofolate:glycine hydroxymethyltransferase (EC 2.1.2.1), encoded by chp:CPSIT_0250.
- Ectoine + H2O <=> (2S)-2-acetamido-4-aminobutanoate in the cytosol. R09800 (EC 3.5.4.44), encoded by hadh:FRZ61_08310.
- L-Serine + CDP-diacylglycerol <=> CMP + H+ + ps_BS in the cytosol. Cdp-Diacylglycerol:L-Serine 3-Phosphatidyltransferase (EC 2.7.8.8), encoded by chp:CPSIT_0827.
- Dihydrolipolprotein + NAD <=> Lipoylprotein + NADH + H+ in the cytosol. dihydrolipoylprotein:NAD+ oxidoreductase (EC 1.8.1.4), encoded by chp:CPSIT_0989.
- ATP + L-Aspartate <=> 4-Phospho-L-aspartate + ADP in the cytosol. Aspartate Kinase (EC 2.7.2.4), encoded by chp:CPSIT_0755.
- NADPH + H+ + 4-Phospho-L-aspartate <=> L-Aspartate4-semialdehyde + NADP + Phosphate in the cytosol. Aspartate-Semialdehyde Dehydrogenase (EC 1.2.1.11), encoded by chp:CPSIT_0756 or kci:CKCE_0405.
- Creatine + H2O => Urea + Sarcosine in the cytosol. Creatine amidinohydrolase (EC 3.5.3.3), encoded by mamo:A6B35_32655.
- L-Glutamate + Glyoxalate => 2-Oxoglutarate + Glycine in the cytosol. Glycine Transaminase (EC 2.6.1.4, 2.6.1.44), no gene assigned.

Genes: chp:CPSIT_0250, hadh:FRZ61_08310, chp:CPSIT_0827, chp:CPSIT_0989, chp:CPSIT_0755, chp:CPSIT_0756, kci:CKCE_0405, mamo:A6B35_32655